1496.5982.PATRIC.KEGGprot.bhi (csbl/cdifficile_diet_interactions): Drug metabolism - cytochrome P450
Organism: an organism or community that the file does not name
3 reactions and 2 genes.
The model file names no subsystems; reactions are grouped by the subsystem or pathway that their identifiers have in BiGG, VMH, KEGG or MetaCyc, so a group may be only a fragment of its pathway.
Gene identifiers with a prefix, such as toc:Toce_0214, appear to be sequence matches in KEGG and can belong to other species.

1. 2-phenyl-1,3-propanediol monocarbamate:NAD+ oxidoreductase (rxn11834_c), EC 1.1.1.1
   2-Phenyl-1,3-propanediol monocarbamate + NAD <=> 3-Carbamoyl-2-phenylpropionaldehyde + NADH + H+  (cytosol)
   Genes: toc:Toce_0214 or pfu:PF0075

2. 4-hydroxy-5-phenyltetrahydro-1,3-oxazin-2-one:NAD+ oxidoreductase (rxn11838_c), EC 1.1.1.1
   4-Hydroxy-5-phenyltetrahydro-1,3-oxazin-2-one + NAD => 5-Phenyl-1,3-oxazinane-2,4-dione + NADH + H+  (cytosol)
   Genes: toc:Toce_0214 or pfu:PF0075

3. alcophosphamide:NAD+ oxidoreductase (rxn11809_c), EC 1.1.1.1
   Aldophosphamide + NADH + H+ <=> Alcophosphamide + NAD  (cytosol)
   Genes: toc:Toce_0214 or pfu:PF0075

Genes: toc:Toce_0214, pfu:PF0075